One subsystem of 1496.5991.PATRIC.KEGGprot.bhi (csbl/cdifficile_diet_interactions), a genome-scale metabolic model of an organism or community that the file does not name: 4 reactions and 4 genes.
The model file names no subsystems; reactions are grouped by the subsystem or pathway that their identifiers have in BiGG, VMH, KEGG or MetaCyc, so a group may be only a fragment of its pathway.
The model names genes by KEGG entries, such as psyt:DSAG12_01122. These are probably homologs, not this organism's own genes.

- Acrylyl-CoA + FADH2 => FAD + Propionyl-CoA in the cytosol. Propanoyl-Coa:(Acceptor) 2,3-Oxidoreductase (EC 1.3.99.3), encoded by psyt:DSAG12_01122.
- 3-Aminopropanal + H2O + NAD <=> NADH + 2 H+ + beta-Alanine in the cytosol. 3-aminopropanal:NAD+ oxidoreductase (EC 1.2.1.-, 1.2.1.19, 1.2.1.3), encoded by cdf:CD630_22060.
- beta-Alanine + Pantoate + ATP => PPi + AMP + 2 H+ + PAN in the cytosol. Pantoate:Beta-Alanine Ligase (Amp-Forming) (EC 6.3.2.1), encoded by cdf:CD630_15120.
- 2-Oxoglutarate + beta-Alanine <=> L-Glutamate + 3-Oxopropanoate in the cytosol. 3-Aminopropanoate:2-oxoglutarate aminotransferase (EC 2.6.1.19, 2.6.1.55), encoded by cdf:CD630_21580.

Genes: psyt:DSAG12_01122, cdf:CD630_15120, cdf:CD630_22060, cdf:CD630_21580

Subsystem: beta-Alanine metabolism